KBase model GCF_000165465.1: Lysine biosynthesis
Organism: Halanaerobium praevalens DSM 2228
7 reactions and 5 genes.
The model file names no subsystems; reactions are grouped by the subsystem or pathway that their identifiers have in BiGG, VMH, KEGG or MetaCyc, so a group may be only a fragment of its pathway.

1. N6-Acetyl-LL-2,6-diaminoheptanedioate amidohydrolase, EC 3.5.1.47
   H2O + N-acetyl-LL-2,6-diaminopimelate <=> Acetate + LL-2,6-Diaminopimelate  (cytosol)
   Genes: HPRAE_RS00375 and HPRAE_RS02145 and HPRAE_RS06625
   KEGG R02733

2. rxn03012, EC 3.5.99.-
   L-2-Amino-6-oxopimelate => H2O + H+ + tetrahydrodipicolinate  (cytosol)
   KEGG R04336

3. Acetyl-CoA:L-2,3,4,5-tetrahydrodipicolinate N2-acetyltransferase, EC 2.3.1.89
   H2O + Acetyl-CoA + tetrahydrodipicolinate <=> CoA + L-2-Acetamido-6-oxopimelate  (cytosol)
   Genes: HPRAE_RS05595
   KEGG R04364

4. UDP-N-acetylmuramoyl-L-alanyl-D-glutamate:(L)-meso-2,6-diaminoheptanedioate gamma-ligase (ADP-forming), EC 6.3.2.13
   ATP + meso-2,6-Diaminopimelate + UDP-N-acetylmuramoyl-L-alanyl-D-glutamate => ADP + Phosphate + H+ + UDP-N-acetylmuramoyl-L-alanyl-D-gamma-glutamyl-meso-2-6-diaminopimelate  (cytosol)
   Genes: HPRAE_RS03665
   KEGG R02788

5. UDP-N-acetylmuramoyl-L-alanyl-D-glutamyl-meso-2,6-diaminoheptanedioate:D-alanyl-D-alanine ligase(ADP-forming), EC 6.3.2.10, 6.3.2.15
   ATP + Ala-Ala + UDP-N-acetylmuramoyl-L-alanyl-D-gamma-glutamyl-meso-2-6-diaminopimelate => ADP + Phosphate + H+ + UDP-N-acetylmuramoyl-L-alanyl-D-glutamyl-6-carboxy-L-lysyl-D-alanyl- D-alanine  (cytosol)
   KEGG R04617

6. 2,3,4,5-Tetrahydrodipicolinate:NADP+ oxidoreductase, EC 1.3.1.26
   NADPH + H+ + Dihydrodipicolinate => NADP + tetrahydrodipicolinate  (cytosol)
   KEGG R04199

7. meso-2,6-diaminoheptanedioate carboxy-lyase (L-lysine-forming), EC 4.1.1.20
   H+ + meso-2,6-Diaminopimelate => CO2 + L-Lysine  (cytosol)
   KEGG R00451